One subsystem of AGORA 1.03 Actinomyces viscosus C505, a genome-scale metabolic model of Actinomyces viscosus C505: 12 reactions and 13 genes.

1. adenylsuccinate lyase, EC 4.3.2.2
   N6-(1,2-Dicarboxyethyl)-AMP ⇌ AMP + Fumarate  (cytosol)
   Genes: 562973.4.peg.1116

2. adenylosuccinate lyase, EC 4.3.2.2
   (S)-2-[5-Amino-1-(5-phospho-D-ribosyl)imidazole-4-carboxamido]succinate ⇌ 5-Amino-1-(5-Phospho-D-ribosyl)imidazole-4-carboxamide + Fumarate  (cytosol)
   Genes: 562973.4.peg.1116

3. Phosphoribosylaminoimidazolecarboxamide Formyltransferase, EC 2.1.2.3
   10-Formyltetrahydrofolate + 5-Amino-1-(5-Phospho-D-ribosyl)imidazole-4-carboxamide ⇌ 5-Formamido-1-(5-phospho-D-ribosyl)imidazole-4-carboxamide + 5,6,7,8-Tetrahydrofolate  (cytosol)
   Genes: 562973.4.peg.318

4. IMP Cyclohydrolase, EC 2.1.2.3, 3.5.4.10
   H2O + IMP ⇌ 5-Formamido-1-(5-phospho-D-ribosyl)imidazole-4-carboxamide  (cytosol)
   Genes: 562973.4.peg.318

5. Glutamine Phosphoribosyldiphosphate Amidotransferase, EC 2.4.2.14
   L-glutamine + H2O + 5-Phospho-alpha-D-ribose 1-diphosphate → L-glutamate(1-) + Diphosphate + 5-Phospho-beta-D-ribosylamine  (cytosol)
   Genes: g.2332.peg.1905

6. phosphoribosylglycinamide synthetase
   ATP + Glycine + 5-Phospho-beta-D-ribosylamine → ADP + N1-(5-Phospho-D-ribosyl)glycinamide + H+ + phosphate  (cytosol)
   Genes: 562973.4.peg.802

7. phosphoribosylglycinamide formyltransferase, irreversible
   10-Formyltetrahydrofolate + N1-(5-Phospho-D-ribosyl)glycinamide → N2-Formyl-N1-(5-phospho-D-ribosyl)glycinamide + H+ + 5,6,7,8-Tetrahydrofolate  (cytosol)
   Genes: 562973.4.peg.1770

8. Phosphoribosylformylglycinamidine Synthase, EC 6.3.5.3
   ATP + N2-Formyl-N1-(5-phospho-D-ribosyl)glycinamide + L-glutamine + H2O → ADP + 2-(Formamido)-N1-(5-phospho-D-ribosyl)acetamidine + L-glutamate(1-) + H+ + phosphate  (cytosol)
   Genes: 562973.4.peg.789 or 562973.4.peg.796 or 562973.4.peg.797

9. phosphoribosylaminoimidazole synthase, EC 6.3.3.1
   ATP + 2-(Formamido)-N1-(5-phospho-D-ribosyl)acetamidine → ADP + 5-amino-1-(5-phospho-D-ribosyl)imidazole + 2 H+ + phosphate  (cytosol)
   Genes: 562973.4.peg.2198

10. Phosphoribosylaminoimidazole carboxylase
   5-amino-1-(5-phospho-D-ribosyl)imidazole + ATP + Bicarbonate → 5-amino-1-(5-phospho-D-ribosyl)imidazole-4-carboxylate + ADP + H+ + phosphate  (cytosol)
   Genes: 562973.4.peg.481 or 562973.4.peg.482

11. phosphoribosylaminoimidazolesuccinocarboxamide synthase, EC 6.3.2.6
   5-amino-1-(5-phospho-D-ribosyl)imidazole-4-carboxylate + L-aspartate(1-) + ATP → (S)-2-[5-Amino-1-(5-phospho-D-ribosyl)imidazole-4-carboxamido]succinate + ADP + H+ + phosphate  (cytosol)
   Genes: 562973.4.peg.801

12. GAR transformylase-T, EC 2.1.2, 2.1.2.-
   ATP + Formate + N1-(5-Phospho-D-ribosyl)glycinamide → ADP + N2-Formyl-N1-(5-phospho-D-ribosyl)glycinamide + H+ + phosphate  (cytosol)
   Genes: g.2332.peg.94

Subsystem: Purine synthesis